Fatty acid activation in an organism or community that the file does not name
Subsystem of NT5024 (franciscozorrilla/melanie_screen_GEMs), a genome-scale metabolic model of an organism or community that the file does not name. It holds 4 reactions and 3 genes.
The model file names no subsystems; reactions are grouped by the subsystem or pathway that their identifiers have in BiGG, VMH, KEGG or MetaCyc, so a group may be only a fragment of its pathway.

1. Fatty acid  CoA ligase  hexadecanoate (FACOAL160), EC 6.2.1.3
   ATP + CoA + Hexadecanoate (n-C16:0) -> AMP + Palmitoyl-CoA (n-C16:0CoA) + Diphosphate  (cytosol)
   Genes: NZ_CP089331_1_1680 or NZ_CP089331_1_1702 or NZ_CP089331_1_2615

2. Fatty acid  CoA ligase  hexadecenoate (FACOAL161)
   ATP + CoA + Hexadecenoate (n-C16:1) -> AMP + Hexadecenoyl-CoA (n-C16:1CoA) + Diphosphate  (cytosol)
   Genes: NZ_CP089331_1_1680 or NZ_CP089331_1_2615

3. Fatty acid  CoA ligase  octadecanoate (FACOAL180), EC 6.2.1.3
   ATP + CoA + Octadecanoate (n-C18:0) -> AMP + Diphosphate + Stearoyl-CoA (n-C18:0CoA)  (cytosol)
   Genes: NZ_CP089331_1_1702

4. Fatty acid  CoA ligase  octadecenoate (FACOAL181)
   ATP + CoA + Octadecenoate (n-C18:1) -> AMP + Octadecenoyl-CoA (n-C18:1CoA) + Diphosphate  (cytosol)
   Genes: NZ_CP089331_1_1680 or NZ_CP089331_1_2615